Pathway: Metabolic pathways - Xanthomonas sp. GW (part 6 of 8)
KEGG pathway xag01100
Organism: Xanthomonas sp. GW (Prokaryotes > Bacteria > other Gammaproteobacteria > Xanthomonas)
Projected from a reference pathway through KEGG orthologs, so not all of it need apply to this organism.

Further reactions
- 3-Oxopropanoate <=> beta-Alanine. beta-Alanine + 2-Oxoglutarate <=> 3-Oxopropanoate + L-Glutamate (R00908, EC 2.6.1.19). Catalysed by 4-aminobutyrate aminotransferase / (S)-3-amino-2-methylpropionate transaminase / 5-aminovalerate transaminase: HEP73_02582.
- Propanoyl-CoA <=> 2-Methylacetoacetyl-CoA. Propanoyl-CoA + Acetyl-CoA <=> CoA + 2-Methylacetoacetyl-CoA (R00927, EC 2.3.1.16). Catalysed by acetyl-CoA acyltransferase: fadA.
- Propanoyl-CoA <=> Enzyme N6-(S-propyldihydrolipoyl)lysine. Propanoyl-CoA + Enzyme N6-(dihydrolipoyl)lysine <=> CoA + Enzyme N6-(S-propyldihydrolipoyl)lysine (R10998, EC 2.3.1.168). Catalysed by 2-oxoisovalerate dehydrogenase E2 component (dihydrolipoyl transacylase): HEP73_04009.
- 2,5-Dichloro-4-oxohex-2-enedioate <=> 2,5-Dichloro-carboxymethylenebut-2-en-4-olide. 2,5-Dichloro-carboxymethylenebut-2-en-4-olide + H2O <=> 2,5-Dichloro-4-oxohex-2-enedioate (R06835, EC 3.1.1.45). Catalysed by carboxymethylenebutenolidase: HEP73_02826.
- L-Glutamate <=> L-Glutamine. L-Glutamine + H2O <=> L-Glutamate + Ammonia (R00256, EC 6.3.5.5). Catalysed by carbamoyl-phosphate synthase large subunit: carB; carbamoyl-phosphate synthase small subunit: HEP73_02403.
- 2-Oxoglutaramate <=> 2-Oxoglutarate. 2-Oxoglutaramate + H2O <=> 2-Oxoglutarate + Ammonia (R00269, EC 3.5.1.3). Catalysed by omega-amidase: HEP73_02639.
- 2-Oxoglutarate <=> L-Glutamate. 2 L-Glutamate + NADP+ <=> L-Glutamine + 2-Oxoglutarate + NADPH + H+ (R00114, EC 1.4.1.13). Catalysed by glutamate synthase (NADPH) large chain: gltB; glutamate synthase (NADPH) small chain: HEP73_00197.
- L-Glutamate <=> (S)-1-Pyrroline-5-carboxylate. (S)-1-Pyrroline-5-carboxylate + NAD+ + 2 H2O <=> L-Glutamate + NADH + H+ (R00707, EC 1.2.1.88). Catalysed by RHH-type transcriptional regulator, proline utilization regulon repressor / proline dehydrogenase / delta 1-pyrroline-5-carboxylate dehydrogenase: HEP73_00499.
- 2-Oxoglutarate <=> L-Glutamate. L-Glutamate + NAD+ + H2O <=> 2-Oxoglutarate + Ammonia + NADH + H+ (R00243, EC 1.4.1.2). Catalysed by glutamate dehydrogenase: HEP73_01939.
- Glyoxylate <=> Glycolate. Glycolate + NADP+ <=> Glyoxylate + NADPH + H+ (R00465, EC 1.1.1.79). Catalysed by glyoxylate/hydroxypyruvate/2-ketogluconate reductase: HEP73_02814.
- L-erythro-4-Hydroxyglutamate <=> L-1-Pyrroline-3-hydroxy-5-carboxylate. L-1-Pyrroline-3-hydroxy-5-carboxylate + NAD+ + 2 H2O <=> L-erythro-4-Hydroxyglutamate + NADH + H+ (R04444, EC 1.2.1.88). Catalysed by RHH-type transcriptional regulator, proline utilization regulon repressor / proline dehydrogenase / delta 1-pyrroline-5-carboxylate dehydrogenase: HEP73_00499.
- L-erythro-4-Hydroxyglutamate <=> L-1-Pyrroline-3-hydroxy-5-carboxylate. L-1-Pyrroline-3-hydroxy-5-carboxylate + NADP+ + 2 H2O <=> L-erythro-4-Hydroxyglutamate + NADPH + H+ (R04445, EC 1.2.1.88). Catalysed by RHH-type transcriptional regulator, proline utilization regulon repressor / proline dehydrogenase / delta 1-pyrroline-5-carboxylate dehydrogenase: HEP73_00499.
- L-erythro-4-Hydroxyglutamate <=> L-4-Hydroxyglutamate semialdehyde. L-erythro-4-Hydroxyglutamate + NADH + H+ <=> L-4-Hydroxyglutamate semialdehyde + NAD+ + H2O (R05051, EC 1.2.1.88). Catalysed by RHH-type transcriptional regulator, proline utilization regulon repressor / proline dehydrogenase / delta 1-pyrroline-5-carboxylate dehydrogenase: HEP73_00499.
- Pyridoxine <=> Pyridoxine phosphate. ATP + Pyridoxine <=> ADP + Pyridoxine phosphate (R01909, EC 2.7.1.35). Catalysed by pyridoxine kinase: HEP73_01899.
- Hydroxypyruvate <=> 2-Hydroxy-3-oxopropanoate (R01394, EC 5.3.1.22). Catalysed by hydroxypyruvate isomerase: HEP73_01427.
- Glycine <=> L-2-Amino-3-oxobutanoic acid. Acetyl-CoA + Glycine <=> CoA + L-2-Amino-3-oxobutanoic acid (R00371, EC 2.3.1.29). Catalysed by glycine C-acetyltransferase: HEP73_03326.
- Glycine <=> L-Threonine. L-Threonine <=> Glycine + Acetaldehyde (R00751, EC 4.1.2.48). Catalysed by threonine aldolase: HEP73_03977.
- L-Threonine <=> L-2-Amino-3-oxobutanoic acid. L-Threonine + NAD+ <=> L-2-Amino-3-oxobutanoic acid + NADH + H+ (R01465, EC 1.1.1.103). Catalysed by threonine 3-dehydrogenase: HEP73_03320.
- Pyruvate <=> (S)-Lactate. (S)-Lactate + 2 Ferricytochrome c <=> Pyruvate + 2 Ferrocytochrome c + 2 H+ (R00196, EC 1.1.2.3). Catalysed by L-lactate dehydrogenase (cytochrome): lldD (HEP73_00041).
- Acetate <=> Acetyl adenylate. ATP + Acetate <=> Diphosphate + Acetyl adenylate (R00316, EC 6.2.1.1). Catalysed by acetyl-CoA synthetase: acs_2.
- Acetyl adenylate <=> Acetyl-CoA. Acetyl adenylate + CoA <=> AMP + Acetyl-CoA (R00236, EC 6.2.1.1). Catalysed by acetyl-CoA synthetase: acs_2.
- Acetaldehyde <=> Acetate. Acetaldehyde + NADP+ + H2O <=> Acetate + NADPH + H+ (R00711, EC 1.2.1.-). Catalysed by aldehyde dehydrogenase: aldA (HEP73_00031).
- Acetyl phosphate <=> Acetate. Acetyl phosphate + H2O <=> Acetate + Orthophosphate (R00317, EC 3.6.1.7). Catalysed by acylphosphatase: HEP73_03422.
- Pyruvate <=> Acetyl-CoA. Pyruvate + CoA + NAD+ <=> Acetyl-CoA + CO2 + NADH + H+ (R00209, EC 1.2.1.104). Catalysed by pyruvate dehydrogenase E1 component: HEP73_03880; dihydrolipoyl dehydrogenase: HEP73_01908, lpdA; pyruvate dehydrogenase E2 component (dihydrolipoyllysine-residue acetyltransferase): HEP73_03751.
- Pyruvate <=> (R)-Lactate. (R)-Lactate + NAD+ <=> Pyruvate + NADH + H+ (R00704, EC 1.1.1.28). Catalysed by D-lactate dehydrogenase (quinone): dld (HEP73_00040).
- Pyruvate <=> L-Cysteine. L-Cysteine + H2O <=> Hydrogen sulfide + Pyruvate + Ammonia (R00782, EC 4.4.1.1). Catalysed by cystathionine gamma-lyase: HEP73_03685.
- L-Cystine <=> Thiocysteine. L-Cystine + H2O <=> Pyruvate + Ammonia + Thiocysteine (R02408, EC 4.4.1.1). Catalysed by cystathionine gamma-lyase: HEP73_03685.
- D-Alanine <=> D-Alanyl-D-alanine. ATP + 2 D-Alanine <=> ADP + Orthophosphate + D-Alanyl-D-alanine (R01150, EC 6.3.2.4). Catalysed by D-alanine-D-alanine ligase: HEP73_00283, HEP73_03548.
- D-Alanine <=> O-D-Alanyl-poly(ribitol phosphate). ATP + D-Alanine + Poly(ribitol phosphate) <=> AMP + Diphosphate + O-D-Alanyl-poly(ribitol phosphate) (R02718, EC 6.1.1.13). Catalysed by D-alanine--poly(phosphoribitol) ligase subunit 1: HEP73_03591; D-alanine--poly(phosphoribitol) ligase subunit 2: HEP73_03592.
- Pyruvate <=> Mercaptopyruvate. Mercaptopyruvate + Thioredoxin <=> Hydrogen sulfide + Pyruvate + Thioredoxin disulfide (R03105, EC 2.8.1.2). Catalysed by thiosulfate/3-mercaptopyruvate sulfurtransferase: HEP73_01631.
- L-Cysteine <=> D-Cysteine (R00903, EC 5.1.1.10). Catalysed by amino-acid racemase: ygeA.
- Pyruvate <=> Acetate. Pyruvate + Ubiquinone + H2O <=> Acetate + Ubiquinol + CO2 (R03145, EC 1.2.5.1). Catalysed by pyruvate dehydrogenase (quinone): poxB (HEP73_00371), HEP73_00687.
- Pyruvate <=> (R)-Lactate. (R)-Lactate + Quinone <=> Pyruvate + Hydroquinone (R11591, EC 1.1.5.12). Catalysed by D-lactate dehydrogenase (quinone): dld.
- Phosphoenolpyruvate <=> Pyruvate. Nucleoside triphosphate + Pyruvate <=> NDP + Phosphoenolpyruvate (R02320, EC 2.7.1.40). Catalysed by pyruvate kinase: pykA.
- 2-Oxoglutarate <=> Succinyl-CoA. 2-Oxoglutarate + CoA + NAD+ <=> Succinyl-CoA + CO2 + NADH + H+ (R08549, EC 1.2.1.105). Catalysed by 2-oxoglutarate dehydrogenase E1 component: HEP73_01910; dihydrolipoyl dehydrogenase: HEP73_01908, lpdA; 2-oxoglutarate dehydrogenase E2 component (dihydrolipoamide succinyltransferase): HEP73_01909.
- L-Glutamine <=> D-Glutamine (R00579, EC 5.1.1.10). Catalysed by amino-acid racemase: ygeA.
- 5'-Methylthioadenosine <=> 5'-S-Methyl-5'-thioinosine. 5'-Methylthioadenosine + H2O <=> 5'-S-Methyl-5'-thioinosine + Ammonia (R09660, EC 3.5.4.31). Catalysed by 5-methylthioadenosine/S-adenosylhomocysteine deaminase: HEP73_02701.
- 5'-S-Methyl-5'-thioinosine <=> S-Methyl-5-thio-D-ribose 1-phosphate. 5'-S-Methyl-5'-thioinosine + Orthophosphate <=> Hypoxanthine + S-Methyl-5-thio-D-ribose 1-phosphate (R09668, EC 2.4.2.44). Catalysed by 5'-methylthioinosine phosphorylase: HEP73_02972.
- Succinate semialdehyde <=> 2,4-Dihydroxyhept-2-enedioate. Succinate semialdehyde + Pyruvate <=> 2,4-Dihydroxyhept-2-enedioate (R01647, EC 4.1.2.52). Catalysed by 4-hydroxy-2-oxoheptanedioate aldolase: mphE (HEP73_01138).
- 2-Methylprop-2-enoyl-CoA <=> (S)-3-Hydroxyisobutyryl-CoA. 2-Methylprop-2-enoyl-CoA + H2O <=> (S)-3-Hydroxyisobutyryl-CoA (R04224, EC 4.2.1.17). Catalysed by 3-hydroxyacyl-CoA dehydrogenase / enoyl-CoA hydratase / 3-hydroxybutyryl-CoA epimerase: HEP73_02988.
- (S)-Methylmalonate semialdehyde <=> Propanoyl-CoA. (S)-Methylmalonate semialdehyde + CoA + NAD+ <=> Propanoyl-CoA + CO2 + NADH + H+ (R00935, EC 1.2.1.27). Catalysed by malonate-semialdehyde dehydrogenase (acetylating) / methylmalonate-semialdehyde dehydrogenase: HEP73_01650.
- (S)-Methylmalonate semialdehyde <=> L-3-Aminoisobutanoate. L-Alanine + (S)-Methylmalonate semialdehyde <=> Pyruvate + L-3-Aminoisobutanoate (R04187, EC 2.6.1.18). Catalysed by beta-alanine--pyruvate transaminase: HEP73_01652.
- (S)-Methylmalonate semialdehyde <=> L-3-Aminoisobutanoate. L-3-Aminoisobutanoate + 2-Oxoglutarate <=> (S)-Methylmalonate semialdehyde + L-Glutamate (R04188, EC 2.6.1.22). Catalysed by 4-aminobutyrate aminotransferase / (S)-3-amino-2-methylpropionate transaminase / 5-aminovalerate transaminase: HEP73_02582.
- 2-Methylpropanoyl-CoA <=> [Dihydrolipoyllysine-residue (2-methylpropanoyl)transferase] S-(2-methylpropanoyl)dihydrolipoyllysine. 2-Methylpropanoyl-CoA + Enzyme N6-(dihydrolipoyl)lysine <=> CoA + [Dihydrolipoyllysine-residue (2-methylpropanoyl)transferase] S-(2-methylpropanoyl)dihydrolipoyllysine (R02662, EC 2.3.1.168). Catalysed by 2-oxoisovalerate dehydrogenase E2 component (dihydrolipoyl transacylase): HEP73_04009.
- (9Z,12Z,15Z)-Octadecatrienoic acid <=> Phosphatidylcholine. Phosphatidylcholine + H2O <=> 1-Acyl-sn-glycero-3-phosphocholine + (9Z,12Z,15Z)-Octadecatrienoic acid (R07859, EC 3.1.1.4). Catalysed by phospholipase A1/A2: HEP73_01851.
- (9Z,12Z,15Z)-Octadecatrienoic acid <=> Phosphatidylcholine. Phosphatidylcholine + H2O <=> 2-Acyl-sn-glycero-3-phosphocholine + (9Z,12Z,15Z)-Octadecatrienoic acid (R07860, EC 3.1.1.32). Catalysed by phospholipase A1/A2: HEP73_01851.
- D-Phenylalanine <=> Phenylpyruvate. D-Phenylalanine + H2O + Quinone <=> Phenylpyruvate + Ammonia + Hydroquinone (R01374, EC 1.4.5.1). Catalysed by D-amino-acid dehydrogenase: HEP73_03772.
- Phenylpyruvate <=> 2-Hydroxyphenylacetate. Phenylpyruvate + Oxygen <=> 2-Hydroxyphenylacetate + CO2 (R01372, EC 1.13.11.27). Catalysed by 4-hydroxyphenylpyruvate dioxygenase: HEP73_04000.
- 2-Phenylacetamide <=> Phenylacetic acid. 2-Phenylacetamide + H2O <=> Phenylacetic acid + Ammonia (R02540, EC 3.5.1.4). Catalysed by amidase: HEP73_03357.
- 3-Fumarylpyruvate <=> Fumarate + Pyruvate. 3-Fumarylpyruvate + H2O <=> Fumarate + Pyruvate (R01085, EC 3.7.1.20). Catalysed by fumarylpyruvate hydrolase: HEP73_01067.
- L-Phenylalanine <=> 2-Phenylacetamide. L-Phenylalanine + Oxygen <=> 2-Phenylacetamide + CO2 (R00698, EC 1.11.1.21). Catalysed by catalase-peroxidase: HEP73_03008.
- L-Phenylalanine <=> L-Tyrosine. Tetrahydrobiopterin + L-Phenylalanine + Oxygen <=> Dihydrobiopterin + L-Tyrosine + H2O (R01795, EC 1.14.16.1). Catalysed by phenylalanine-4-hydroxylase: HEP73_00095.
- Mandelonitrile <=> Prunasin. Prunasin + H2O <=> Mandelonitrile + D-Glucose (R02558, EC 3.2.1.21). Catalysed by beta-glucosidase: HEP73_00522, HEP73_01265, HEP73_01830, HEP73_02465, HEP73_04371.
- Prunasin <=> Amygdalin. Prunasin + D-Glucose <=> Amygdalin + H2O (R02985, EC 3.2.1.21). Catalysed by beta-glucosidase: HEP73_00522, HEP73_01265, HEP73_01830, HEP73_02465, HEP73_04371.
- Quercetin <=> Isoquercitrin. Isoquercitrin + H2O <=> Quercetin + beta-D-Glucose (R13065, EC 3.2.1.21). Catalysed by beta-glucosidase: HEP73_00522, HEP73_01265, HEP73_01830, HEP73_02465, HEP73_04371.
- 4-Coumaryl alcohol <=> p-Hydroxyphenyl lignin (R04007, EC 1.11.1.21). Catalysed by catalase-peroxidase: HEP73_03008.
- Coniferyl alcohol <=> Guaiacyl lignin (R02596, EC 1.11.1.21). Catalysed by catalase-peroxidase: HEP73_03008.
- Sinapyl alcohol <=> Syringyl lignin (R03919, EC 1.11.1.21). Catalysed by catalase-peroxidase: HEP73_03008.
- Itaconate <=> Itaconyl-CoA. ATP + Itaconate + CoA <=> ADP + Orthophosphate + Itaconyl-CoA (R02404, EC 6.2.1.5). Catalysed by succinyl-CoA synthetase alpha subunit: sucD; succinyl-CoA synthetase beta subunit: HEP73_01095.
- D-Fructose 6-phosphate <=> D-Fructose 1,6-bisphosphate. Diphosphate + D-Fructose 6-phosphate <=> Orthophosphate + D-Fructose 1,6-bisphosphate (R00764, EC 2.7.1.90). Catalysed by ATP-dependent phosphofructokinase / diphosphate-dependent phosphofructokinase: HEP73_00922.
- GTP <=> GMP. GTP + H2O <=> GMP + Diphosphate (R00426, EC 3.6.1.9). Catalysed by nucleoside triphosphate diphosphatase: HEP73_01277.
- GTP <=> Guanosine 3'-diphosphate 5'-triphosphate. ATP + GTP <=> AMP + Guanosine 3'-diphosphate 5'-triphosphate (R00429, EC 2.7.6.5). Catalysed by GTP pyrophosphokinase: relA (HEP73_01198); GTP diphosphokinase / guanosine-3',5'-bis(diphosphate) 3'-diphosphatase: spoT (HEP73_00966).
- Guanosine 3'-diphosphate 5'-triphosphate <=> Guanosine 3',5'-bis(diphosphate). Guanosine 3'-diphosphate 5'-triphosphate + H2O <=> Guanosine 3',5'-bis(diphosphate) + Orthophosphate (R03409, EC 3.6.1.11, 3.6.1.40). Catalysed by exopolyphosphatase / guanosine-5'-triphosphate,3'-diphosphate pyrophosphatase: HEP73_03307.
- Guanosine 3',5'-bis(diphosphate) <=> GDP. Guanosine 3',5'-bis(diphosphate) + H2O <=> GDP + Diphosphate (R00336, EC 3.1.7.2). Catalysed by GTP diphosphokinase / guanosine-3',5'-bis(diphosphate) 3'-diphosphatase: spoT.
- GDP <=> GTP. GTP + Pyruvate <=> GDP + Phosphoenolpyruvate (R00430, EC 2.7.1.40). Catalysed by pyruvate kinase: pykA.
- Guanine <=> GMP. GMP + Diphosphate <=> Guanine + 5-Phospho-alpha-D-ribose 1-diphosphate (R01229, EC 2.4.2.8). Catalysed by hypoxanthine phosphoribosyltransferase: HEP73_02973.
- Xanthine <=> Xanthosine 5'-phosphate. Xanthosine 5'-phosphate + Diphosphate <=> Xanthine + 5-Phospho-alpha-D-ribose 1-diphosphate (R02142, EC 2.4.2.8). Catalysed by hypoxanthine phosphoribosyltransferase: HEP73_02973.
- Xanthosine 5'-phosphate <=> Xanthosine. Xanthosine 5'-phosphate + H2O <=> Xanthosine + Orthophosphate (R02719, EC 3.1.3.5). Catalysed by 5'-nucleotidase: HEP73_01942; 5'/3'-nucleotidase: HEP73_02529.
- dGTP <=> dGMP. dGTP + H2O <=> dGMP + Diphosphate (R01855, EC 3.6.1.-). Catalysed by XTP/dITP diphosphohydrolase: HEP73_00960.
- Deoxyguanosine <=> dGMP. dGMP + H2O <=> Deoxyguanosine + Orthophosphate (R01968, EC 3.1.3.5). Catalysed by 5'-nucleotidase: HEP73_01942; 5'/3'-nucleotidase: HEP73_02529.
- Dihydrofolate <=> Folate. Dihydrofolate + NAD+ <=> Folate + NADH + H+ (R02235, EC 1.5.1.3). Catalysed by dihydrofolate reductase: HEP73_03488.
- Folate <=> Tetrahydrofolate. Tetrahydrofolate + 2 NAD+ <=> Folate + 2 NADH + 2 H+ (R00937, EC 1.5.1.3). Catalysed by dihydrofolate reductase: HEP73_03488.
- Tetrahydrofolate <=> 10-Formyltetrahydrofolate. 10-Formyltetrahydrofolate + H2O <=> Formate + Tetrahydrofolate (R00944, EC 3.5.1.10). Catalysed by formyltetrahydrofolate deformylase: HEP73_04147.
- Folinic acid <=> 5,10-Methenyltetrahydrofolate. ATP + Folinic acid + H+ <=> ADP + Orthophosphate + 5,10-Methenyltetrahydrofolate (R02301, EC 6.3.3.2). Catalysed by 5-formyltetrahydrofolate cyclo-ligase: HEP73_00949.
- Tetrahydrofolate <=> 10-Formyltetrahydrofolate. L-Methionyl-tRNA + 10-Formyltetrahydrofolate <=> Tetrahydrofolate + N-Formylmethionyl-tRNA (R03940, EC 2.1.2.9). Catalysed by methionyl-tRNA formyltransferase: HEP73_00587.
- Tetrahydrofolate <=> 5,10-Methenyltetrahydrofolate. 5'-Phosphoribosylglycinamide + 5,10-Methenyltetrahydrofolate + H2O <=> 5'-Phosphoribosyl-N-formylglycinamide + Tetrahydrofolate (R04326, EC 2.1.2.2). Catalysed by phosphoribosylglycinamide formyltransferase 1: HEP73_01381.
- Folate <=> Tetrahydrofolate. Tetrahydrofolate + 2 NADP+ <=> Folate + 2 NADPH + 2 H+ (R00940, EC 1.5.1.3). Catalysed by dihydrofolate reductase: HEP73_03488.
- Dihydrofolate <=> Folate. Dihydrofolate + NADP+ <=> Folate + NADPH + H+ (R02236, EC 1.5.1.3). Catalysed by dihydrofolate reductase: HEP73_03488.
- L-Methionine <=> Methanethiol. O-Acetyl-L-homoserine + Methanethiol <=> L-Methionine + Acetate (R00651, EC 2.5.1.49). Catalysed by O-acetylhomoserine (thiol)-lyase: HEP73_01124.
- Thiosulfate <=> Sulfite. Thiosulfate + Cyanide ion <=> Sulfite + Thiocyanate (R01931, EC 2.8.1.1). Catalysed by thiosulfate/3-mercaptopyruvate sulfurtransferase: HEP73_01631.
- P1,P4-Bis(5'-adenosyl)tetraphosphate <=> ADP. P1,P4-Bis(5'-adenosyl)tetraphosphate + H2O <=> 2 ADP (R00125, EC 3.6.1.41). Catalysed by bis(5'-nucleosyl)-tetraphosphatase (symmetrical): HEP73_03487.
- AMP <=> Adenine. AMP + H2O <=> Adenine + D-Ribose 5-phosphate (R00182, EC 3.2.2.4). Catalysed by pyrimidine/purine-5'-nucleotide nucleosidase: HEP73_01725.
- AMP <=> Adenosine. ATP + Adenosine <=> ADP + AMP (R00185, EC 2.7.1.20). Catalysed by adenosine kinase: HEP73_00758.
- Adenosine <=> Adenine. Adenosine + Orthophosphate <=> Adenine + alpha-D-Ribose 1-phosphate (R01561, EC 2.4.2.1). Catalysed by purine-nucleoside/S-methyl-5'-thioadenosine phosphorylase / adenosine deaminase: HEP73_01107.
- AMP <=> Adenine. AMP + Diphosphate <=> Adenine + 5-Phospho-alpha-D-ribose 1-diphosphate (R00190, EC 2.4.2.7). Catalysed by adenine phosphoribosyltransferase: HEP73_01818.
- ATP <=> AMP. ATP + H2O <=> AMP + Diphosphate (R00087, EC 3.6.1.9). Catalysed by nucleoside triphosphate diphosphatase: HEP73_01277.
- dATP <=> dADP. dATP + Pyruvate <=> dADP + Phosphoenolpyruvate (R01138, EC 2.7.1.40). Catalysed by pyruvate kinase: pykA.
- dADP <=> dAMP. ATP + dAMP <=> ADP + dADP (R01547, EC 2.7.4.3). Catalysed by adenylate kinase: HEP73_00923.
- dAMP <=> Deoxyadenosine. dAMP + H2O <=> Deoxyadenosine + Orthophosphate (R02088, EC 3.1.3.5). Catalysed by 5'-nucleotidase: HEP73_01942; 5'/3'-nucleotidase: HEP73_02529.
- L-Methionine <=> L-Methionine S-oxide. L-Methionine + Thioredoxin disulfide + H2O <=> L-Methionine S-oxide + Thioredoxin (R02025, EC 1.8.4.14). Catalysed by L-methionine (R)-S-oxide reductase: HEP73_03697.
- Cob(I)yrinate a,c diamide <=> Adenosyl cobyrinate a,c diamide. Cob(I)yrinate a,c diamide + ATP <=> Adenosyl cobyrinate a,c diamide + Triphosphate (R05220, EC 2.5.1.17). Catalysed by cob(I)alamin adenosyltransferase: HEP73_03480.
- 1-(5'-Phosphoribosyl)-5-amino-4-imidazolecarboxamide <=> 5-Amino-4-imidazolecarboxyamide. 1-(5'-Phosphoribosyl)-5-amino-4-imidazolecarboxamide + Diphosphate <=> 5-Amino-4-imidazolecarboxyamide + 5-Phospho-alpha-D-ribose 1-diphosphate (R04378, EC 2.4.2.7). Catalysed by adenine phosphoribosyltransferase: HEP73_01818.
- IMP <=> Hypoxanthine. IMP + Diphosphate <=> Hypoxanthine + 5-Phospho-alpha-D-ribose 1-diphosphate (R01132, EC 2.4.2.8). Catalysed by hypoxanthine phosphoribosyltransferase: HEP73_02973.
- Dimethylallyl diphosphate <=> tRNA containing 6-isopentenyladenosine. Dimethylallyl diphosphate + tRNA adenine <=> Diphosphate + tRNA containing 6-isopentenyladenosine (R01122, EC 2.5.1.75). Catalysed by tRNA dimethylallyltransferase: HEP73_02520.
- 3-Methyl-2-oxobutanoic acid <=> L-Valine. L-Valine + Pyruvate <=> 3-Methyl-2-oxobutanoic acid + L-Alanine (R01215, EC 2.6.1.66). Catalysed by alanine-synthesizing transaminase: HEP73_00864.
- 3-Methyl-2-oxobutanoic acid <=> L-Valine. L-Valine + H2O + NAD+ <=> 3-Methyl-2-oxobutanoic acid + Ammonia + NADH + H+ (R01434, EC 1.4.1.9). Catalysed by leucine dehydrogenase: HEP73_02955.
- 3-Methyl-2-oxobutanoic acid <=> [Dihydrolipoyllysine-residue (2-methylpropanoyl)transferase] S-(2-methylpropanoyl)dihydrolipoyllysine. 3-Methyl-2-oxobutanoic acid + Enzyme N6-(lipoyl)lysine <=> [Dihydrolipoyllysine-residue (2-methylpropanoyl)transferase] S-(2-methylpropanoyl)dihydrolipoyllysine + CO2 (R01701, EC 1.2.4.4). Catalysed by 2-oxoisovalerate dehydrogenase E1 component subunit alpha: HEP73_04006; 2-oxoisovalerate dehydrogenase E1 component subunit beta: HEP73_04007.
- 2-Oxobutanoate <=> 2-(alpha-Hydroxypropyl)thiamine diphosphate. 2-Oxobutanoate + Thiamin diphosphate <=> 2-(alpha-Hydroxypropyl)thiamine diphosphate + CO2 (R10996, EC 1.2.4.4). Catalysed by 2-oxoisovalerate dehydrogenase E1 component subunit alpha: HEP73_04006; 2-oxoisovalerate dehydrogenase E1 component subunit beta: HEP73_04007.
- 2-(alpha-Hydroxypropyl)thiamine diphosphate <=> Enzyme N6-(S-propyldihydrolipoyl)lysine. 2-(alpha-Hydroxypropyl)thiamine diphosphate + Enzyme N6-(lipoyl)lysine <=> Enzyme N6-(S-propyldihydrolipoyl)lysine + Thiamin diphosphate (R10997, EC 1.2.4.4). Catalysed by 2-oxoisovalerate dehydrogenase E1 component subunit alpha: HEP73_04006; 2-oxoisovalerate dehydrogenase E1 component subunit beta: HEP73_04007.
- (S)-3-Methyl-2-oxopentanoic acid <=> L-Isoleucine. L-Isoleucine + NAD+ + H2O <=> (S)-3-Methyl-2-oxopentanoic acid + Ammonia + NADH + H+ (R02196, EC 1.4.1.9). Catalysed by leucine dehydrogenase: HEP73_02955.
- (S)-3-Methyl-2-oxopentanoic acid <=> [Dihydrolipoyllysine-residue (2-methylpropanoyl)transferase] S-(2-methylbutanoyl)dihydrolipoyllysine. (S)-3-Methyl-2-oxopentanoic acid + Enzyme N6-(lipoyl)lysine <=> [Dihydrolipoyllysine-residue (2-methylpropanoyl)transferase] S-(2-methylbutanoyl)dihydrolipoyllysine + CO2 (R04225, EC 1.2.4.4). Catalysed by 2-oxoisovalerate dehydrogenase E1 component subunit alpha: HEP73_04006; 2-oxoisovalerate dehydrogenase E1 component subunit beta: HEP73_04007.
- (S)-2-Methylbutanoyl-CoA <=> [Dihydrolipoyllysine-residue (2-methylpropanoyl)transferase] S-(2-methylbutanoyl)dihydrolipoyllysine. (S)-2-Methylbutanoyl-CoA + Enzyme N6-(dihydrolipoyl)lysine <=> CoA + [Dihydrolipoyllysine-residue (2-methylpropanoyl)transferase] S-(2-methylbutanoyl)dihydrolipoyllysine (R03174, EC 2.3.1.168). Catalysed by 2-oxoisovalerate dehydrogenase E2 component (dihydrolipoyl transacylase): HEP73_04009.
- alpha-D-Glucose <=> D-Fructose (R00878, EC 5.3.1.5). Catalysed by xylose isomerase: xylA_1 (HEP73_02477), xylA_2 (HEP73_04377).
- D-Fructose <=> D-Fructose 6-phosphate. ATP + D-Fructose <=> ADP + D-Fructose 6-phosphate (R00760, EC 2.7.1.4). Catalysed by fructokinase: HEP73_04017.
- D-Fructose 1-phosphate <=> Glycerone phosphate. D-Fructose 1-phosphate <=> Glycerone phosphate + D-Glyceraldehyde (R02568, EC 4.1.2.13). Catalysed by fructose-bisphosphate aldolase, class I: HEP73_01029.
- D-Fructose 1-phosphate <=> D-Fructose 1,6-bisphosphate. ATP + D-Fructose 1-phosphate <=> ADP + D-Fructose 1,6-bisphosphate (R13203, EC 2.7.1.56). Catalysed by 1-phosphofructokinase: HEP73_02563.
- D-Mannose <=> D-Mannose 6-phosphate. Protein N(pi)-phospho-L-histidine + D-Mannose <=> Protein histidine + D-Mannose 6-phosphate (R02630, EC 2.7.1.191). Catalysed by mannose PTS system EIIA component: HEP73_01365.
- D-Fructose <=> D-Fructose 1-phosphate. Protein N(pi)-phospho-L-histidine + D-Fructose <=> Protein histidine + D-Fructose 1-phosphate (R03232, EC 2.7.1.202). Catalysed by fructose PTS system EIIBC or EIIC component: HEP73_02564.
- alpha-D-Glucose <=> beta-D-Glucose (R01602, EC 5.1.3.3). Catalysed by aldose 1-epimerase: HEP73_03021.
- beta-D-Glucose <=> beta-D-Glucose 6-phosphate. ATP + beta-D-Glucose <=> ADP + beta-D-Glucose 6-phosphate (R01600, EC 2.7.1.2). Catalysed by glucokinase: HEP73_01271, HEP73_02619.
- CTP <=> CMP. CTP + H2O <=> CMP + Diphosphate (R00515, EC 3.6.1.9, 3.6.1.-). Catalysed by nucleoside triphosphate diphosphatase: HEP73_01277; nucleoside triphosphate pyrophosphatase: HEP73_02867.
- CMP <=> Cytosine. CMP + H2O <=> Cytosine + D-Ribose 5-phosphate (R00510, EC 3.2.2.10). Catalysed by pyrimidine/purine-5'-nucleotide nucleosidase: HEP73_01725.
- CMP <=> Cytidine. CMP + H2O <=> Cytidine + Orthophosphate (R00511, EC 3.1.3.5, 3.1.3.-). Catalysed by 5'-nucleotidase: HEP73_01942; 5'/3'-nucleotidase: HEP73_02529; pyrimidine 5'-nucleotidase: yjjG (HEP73_04305).
- Uracil <=> Cytosine. Cytosine + H2O <=> Uracil + Ammonia (R00974, EC 3.5.4.1). Catalysed by cytosine/creatinine deaminase: codA (HEP73_00741).
- CDP <=> CMP. ATP + CMP <=> ADP + CDP (R00512, EC 2.7.4.25). Catalysed by CMP/dCMP kinase: HEP73_02035.
- dCTP <=> dUTP. dCTP + H2O <=> dUTP + Ammonia (R02325, EC 3.5.4.13). Catalysed by dCTP deaminase: HEP73_02830.
- dUDP <=> dUMP. ATP + dUMP <=> ADP + dUDP (R02098, EC 2.7.4.9). Catalysed by dTMP kinase: HEP73_03243.
- L-Serine <=> D-Serine (R00589, EC 5.1.1.10). Catalysed by amino-acid racemase: ygeA.
- L-Serine <=> Dehydroalanine. L-Serine <=> Dehydroalanine + H2O (R00590, EC 4.3.1.17). Catalysed by L-serine dehydratase: sdaA.
- L-Serine <=> L-Cysteine. L-Serine + Hydrogen sulfide <=> L-Cysteine + H2O (R00891, EC 4.2.1.22). Catalysed by cystathionine beta-synthase: cysB.
- L-Serine <=> 5,10-Methylenetetrahydromethanopterin. L-Serine + 5,6,7,8-Tetrahydromethanopterin <=> 5,10-Methylenetetrahydromethanopterin + Glycine + H2O (R09099, EC 2.1.2.1). Catalysed by glycine hydroxymethyltransferase: glyA.
- N-Acetyl-D-glucosamine <=> N-Acetyl-alpha-D-glucosamine 1-phosphate. N-Acetyl-D-glucosamine + ATP <=> N-Acetyl-alpha-D-glucosamine 1-phosphate + ADP (R08968, EC 2.7.1.162, 2.7.1.-). Catalysed by N-acetylmuramate 1-kinase: HEP73_01389.
- Chitobiose <=> N-Acetyl-D-glucosamine. Chitobiose + H2O <=> 2 N-Acetyl-D-glucosamine (R00022, EC 3.2.1.52). Catalysed by beta-N-acetylhexosaminidase: HEP73_02974; hexosaminidase: HEP73_01267.
- Uroporphyrinogen I <=> Coproporphyrinogen I. Uroporphyrinogen I <=> Coproporphyrinogen I + 4 CO2 (R04972, EC 4.1.1.37). Catalysed by uroporphyrinogen decarboxylase: HEP73_01320.
- Heme <=> Heme O. Heme + H2O + trans,trans-Farnesyl diphosphate <=> Heme O + Diphosphate (R07411, EC 2.5.1.141). Catalysed by heme o synthase: HEP73_00510.
- Hydroxyproline <=> L-1-Pyrroline-3-hydroxy-5-carboxylate. Hydroxyproline + NAD+ <=> L-1-Pyrroline-3-hydroxy-5-carboxylate + NADH + H+ (R03291, EC 1.5.1.2). Catalysed by pyrroline-5-carboxylate reductase: HEP73_01332.
- Hydroxyproline <=> L-1-Pyrroline-3-hydroxy-5-carboxylate. Hydroxyproline + NADP+ <=> L-1-Pyrroline-3-hydroxy-5-carboxylate + NADPH + H+ (R03293, EC 1.5.1.2). Catalysed by pyrroline-5-carboxylate reductase: HEP73_01332.
- alpha-D-Ribose 1-phosphate <=> D-Ribose 5-phosphate (R01057, EC 5.4.2.2). Catalysed by phosphomannomutase / phosphoglucomutase: HEP73_00472, xanA.
- UMP <=> UTP. UTP + H2O <=> UMP + Diphosphate (R00662, EC 3.6.1.9, 3.6.1.-). Catalysed by nucleoside triphosphate diphosphatase: HEP73_01277; nucleoside triphosphate pyrophosphatase: HEP73_02867; UTP pyrophosphatase: HEP73_02933.
- UMP <=> Uridine. UMP + H2O <=> Uridine + Orthophosphate (R00963, EC 3.1.3.5, 3.1.3.-). Catalysed by 5'-nucleotidase: HEP73_01942; 5'/3'-nucleotidase: HEP73_02529; pyrimidine 5'-nucleotidase: yjjG.
- UMP <=> Uracil. UMP + Diphosphate <=> Uracil + 5-Phospho-alpha-D-ribose 1-diphosphate (R00966, EC 2.4.2.9). Catalysed by uracil phosphoribosyltransferase: upp (HEP73_02720).
- UMP <=> Uracil. UMP + H2O <=> Uracil + D-Ribose 5-phosphate (R12955, EC 3.2.2.10). Catalysed by pyrimidine/purine-5'-nucleotide nucleosidase: HEP73_01725.
- Riboflavin <=> FMN. FMN + H2O <=> Riboflavin + Orthophosphate (R00548, EC 3.1.3.102, 3.1.3.2). Catalysed by 4-phytase / acid phosphatase: HEP73_03047, HEP73_03517, HEP73_04026; acid phosphatase (class A): HEP73_00111; FMN hydrolase / 5-amino-6-(5-phospho-D-ribitylamino)uracil phosphatase: HEP73_04101.
- Thiamin diphosphate <=> Thiamin triphosphate. Thiamin diphosphate + ADP <=> Thiamin triphosphate + AMP (R11319, EC 2.7.4.3). Catalysed by adenylate kinase: HEP73_00923.
- 1-Phosphatidyl-D-myo-inositol <=> Inositol 1-phosphate. 1-Phosphatidyl-D-myo-inositol + H2O <=> Inositol 1-phosphate + 1,2-Diacyl-sn-glycerol (R03332, EC 3.1.4.3). Catalysed by phospholipase C: HEP73_01077, HEP73_01158.
- Inositol 1-phosphate <=> myo-Inositol. Inositol 1-phosphate + H2O <=> myo-Inositol + Orthophosphate (R01185, EC 3.1.3.25). Catalysed by myo-inositol-1(or 4)-monophosphatase: HEP73_02709.
- Menaquinone <=> Menaquinol. Menaquinone + H+ + NADH <=> Menaquinol + NAD+ (R02964, EC 1.6.5.2). Catalysed by NAD(P)H dehydrogenase (quinone): kefG (HEP73_03852); NAD(P)H dehydrogenase (quinone): HEP73_03425, HEP73_03793; NAD(P)H dehydrogenase (quinone): HEP73_04420.
